Cyanoamino acid metabolism in Escherichia coli O8 (strain IAI1)
Subsystem of Path2Models BMID000000140518, a genome-scale metabolic model of Escherichia coli O8 (strain IAI1). It holds 12 reactions and 15 genes.
The model assigns no subsystems; reactions are grouped by the KEGG pathway of their KEGG reaction, so a group may be only a fragment of its pathway. Arrows are two-way because the pipeline did not curate directions.

1. 5,10-Methylenetetrahydrofolate:glycine hydroxymethyltransferase (MNXR2619_i), EC 2.1.2.1
   (6R)-5,10-methylenetetrahydrofolate + H2O + glycine <-> L-serine + (6S)-5,6,7,8-tetrahydrofolate  (intracellular)
   Genes: ECIAI1_2604 or ECIAI1_3024 or MetaCyc_GJ84_2637_MONOMER

2. (5-Glutamyl)-peptide:amino-acid 5-glutamyltransferase (MNXR41383_i), EC 2.3.2.2
   H2O + gamma-Glutamyl-beta-cyanoalanine <-> H(+) + 3-cyano-L-alaninate + L-glutamate  (intracellular)
   Genes: ECIAI1_3591

3. gamma-Glutamyl-beta-aminopropiononitrile amidohydrolase (MNXR59575_i), EC 2.3.2.2
   H2O + gamma-glutamyl-beta-aminopropiononitrile <-> β-aminopropionitrile + L-glutamate  (intracellular)
   Genes: ECIAI1_3591

4. RXN-5341.c (MNXR22682_i), EC 3.2.1.21
   H2O + linamarin <-> beta-D-glucose + 2-hydroxy-2-methylpropanenitrile  (intracellular)
   Genes: ECIAI1_2210 or MetaCyc_GJ84_2236_MONOMER

5. RXN-9674.c (MNXR23958_i), EC 3.2.1.21
   beta-D-glucose + (2R)-2-hydroxy-2-methylbutanenitrile <-> lotaustralin + H2O  (intracellular)
   Genes: ECIAI1_2210 or MetaCyc_GJ84_2236_MONOMER

6. RXN-9588.c (MNXR12066_i), EC 3.2.1.-, 3.2.1.21
   H2O + dhurrin <-> beta-D-glucose + (S)-4-hydroxymandelonitrile  (intracellular)
   Genes: ECIAI1_2210

7. amygdalin beta-glucosidase (MNXR8496_i), EC 3.2.1.117, 3.2.1.21
   H2O + (R)-amygdalin <-> (R)-prunasin + D-glucopyranose  (intracellular)
   Genes: ECIAI1_2210

8. (R)-Prunasin beta-D-glucohydrolase (MNXR8497_i), EC 3.2.1.118, 3.2.1.21
   H2O + (R)-prunasin <-> mandelonitrile + D-glucopyranose  (intracellular)
   Genes: ECIAI1_2210

9. N-hydroxy-L-phenylalanine,NADPH:oxygen oxidoreductase (N-hydroxylating) (MNXR9382_i), EC 1.14.13.124
   H2O + N,N-dihydroxy-L-phenylalaninate + NADP(+) <-> H(+) + N-hydroxy-L-phenylalaninate + dioxygen + NADPH  (intracellular)

10. L-phenylalanine,NADPH:oxygen oxidoreductase (N-hydroxylating) (MNXR9381_i), EC 1.14.13.124
   H2O + N-hydroxy-L-phenylalaninate + NADP(+) <-> dioxygen + NADPH + L-phenylalanine  (intracellular)

11. L-aspartate:ammonia ligase (AMP-forming) (MNXR844_i), EC 6.3.1.1, 6.3.5.4
   H(+) + diphosphate(3-) + AMP + L-asparagine zwitterion <-> NH4(+) + ATP + L-aspartate(1-)  (intracellular)
   Genes: ECIAI1_3928 or ECIAI1_0651 or ECIAI1_1830 or ECIAI1_3090 or MetaCyc_GJ84_656_MONOMER or MetaCyc_GJ84_3956_MONOMER

12. L-Asparagine amidohydrolase (MNXR842_i), EC 3.5.1.1, 3.5.1.38, 3.5.5.4
   NH4(+) + L-aspartate(1-) <-> L-asparagine zwitterion + H2O  (intracellular)
   Genes: ECIAI1_1830 or ECIAI1_3090 or ECIAI1_0651 or ECIAI1_3928 or MetaCyc_GJ84_876_MONOMER or MetaCyc_GJ84_1849_MONOMER or MetaCyc_GJ84_3123_MONOMER

Genes: ECIAI1_3928, ECIAI1_0651, ECIAI1_1830, ECIAI1_3090, MetaCyc_GJ84_656_MONOMER, MetaCyc_GJ84_3956_MONOMER, MetaCyc_GJ84_876_MONOMER, MetaCyc_GJ84_1849_MONOMER, MetaCyc_GJ84_3123_MONOMER, ECIAI1_2604, ECIAI1_3024, MetaCyc_GJ84_2637_MONOMER, ECIAI1_3591, ECIAI1_2210, MetaCyc_GJ84_2236_MONOMER